RehMBEL1391 (m-jahn/genome-scale-models): Folate Biosynthesis
Organism: Cupriavidus necator H16
18 reactions and 35 genes.

- GTP + H2O → 2-Amino-4-hydroxy-6-(erythro-1,2,3-trihydroxypropyl)dihydropteridine triphosphate + Formate + H+ in the cytosol. GTP cyclohydrolase I (EC 3.5.4.16), encoded by H16_B1967.
- 2-Amino-4-hydroxy-6-(erythro-1,2,3-trihydroxypropyl)dihydropteridine triphosphate + 3 H2O → 3 Phosphate + Dihydroneopterin + 3 H+ in the cytosol. alkaline phosphatase (EC 3.1.3.1), encoded by H16_A2182 or H16_A2183 or H16_B0842.
- Dihydroneopterin → Glycolaldehyde + 2-Amino-4-hydroxy-6-hydroxymethyl-7,8-dihydropteridine in the cytosol. dihydroneopterin aldolase (EC 4.1.2.25), encoded by H16_A0259.
- ATP + 2-Amino-4-hydroxy-6-hydroxymethyl-7,8-dihydropteridine → AMP + H+ + 2-Amino-7,8-dihydro-4-hydroxy-6-(diphosphooxymethyl)pteridine in the cytosol. 6-hydroxymethyldihydropterin pyrophosphokinase (EC 2.7.6.3), encoded by H16_A3082.
- 4-Aminobenzoate + 2-Amino-7,8-dihydro-4-hydroxy-6-(diphosphooxymethyl)pteridine → H+ + Diphosphate + Dihydropteroate in the cytosol. dihydropteroate synthase (EC 2.5.1.15), encoded by H16_A2446.
- ATP + Dihydropteroate + L-Glutamate → ADP + H+ + Phosphate + Dihydrofolate in the cytosol. olylpolyglutamate synthase (EC 6.3.2.17), encoded by H16_A2610.
- H+ + Dihydrofolate + Nicotinamide adenine dinucleotide phosphate -reduced ⇌ Nicotinamide adenine dinucleotide phosphate + 5,6,7,8-Tetrahydrofolate in the cytosol. dihydrofolate reductase (EC 1.5.1.3), encoded by H16_A2704.
- ATP + L-Glutamate + 5,6,7,8-Tetrahydrofolate ⇌ Phosphate + ADP + THF-L-glutamate + H+ in the cytosol. folylpolyglutamate synthase (EC 6.3.2.17), encoded by H16_A2610.
- Dihydrofolate + Nicotinamide adenine dinucleotide ⇌ H+ + Folate + Nicotinamide adenine dinucleotide -reduced in the cytosol. dihydrofolate reductase (EC 1.5.1.3), encoded by H16_A2704.
- H2 + Folate + H+ + Nicotinamide adenine dinucleotide -reduced → Nicotinamide adenine dinucleotide + 5,6,7,8-Tetrahydrofolate in the cytosol. dihydrofolate reductase (EC 1.5.1.3), encoded by H16_A2704.
- Nicotinamide adenine dinucleotide phosphate + Dihydrofolate ⇌ Nicotinamide adenine dinucleotide phosphate -reduced + H+ + Folate in the cytosol. dihydrofolate reductase (EC 1.5.1.3), encoded by H16_A2704.
- Folate + Nicotinamide adenine dinucleotide phosphate -reduced + H+ + H2 → 5,6,7,8-Tetrahydrofolate + Nicotinamide adenine dinucleotide phosphate in the cytosol. dihydrofolate reductase (EC 1.5.1.3), encoded by H16_A2704.
- 4-Aminobenzoate + 2-Amino-4-hydroxy-6-hydroxymethyl-7,8-dihydropteridine → H2O + Dihydropteroate in the cytosol. dihydropteroate synthase (EC 2.5.1.15), encoded by H16_A2446.
- 2-Amino-4-hydroxy-6-(erythro-1,2,3-trihydroxypropyl)dihydropteridine triphosphate + H2O → Diphosphate + 2 H+ + Dihydroneopterin phosphate in the cytosol. Dihydroneopterin triphosphate pyrophosphatase (EC 3.6.1.-), encoded by H16_B0538 or H16_A3452 or H16_A0711 or H16_A0728 or H16_A1904 or H16_B0193 or H16_A2711 or H16_B2325 or H16_B2032 or H16_A1118 or H16_B0187 or H16_A3617 or H16_A0917 or H16_A1282 or H16_A2943 or H16_B1613 or H16_A3646 or H16_A0983 or H16_B1571 or H16_A2322 or H16_A0260 or H16_A3250 or H16_B2575 or H16_A2683.
- Dihydroneopterin phosphate + H2O → Phosphate + Dihydroneopterin in the cytosol. Dihydroneopterin monophosphate dephosphorylase (EC 3.6.1.-), encoded by H16_B0538 or H16_A3452 or H16_A0711 or H16_A0728 or H16_A1904 or H16_B0193 or H16_A2711 or H16_B2325 or H16_B2032 or H16_A1118 or H16_B0187 or H16_A3617 or H16_A0917 or H16_A1282 or H16_A2943 or H16_B1613 or H16_A3646 or H16_A0983 or H16_B1571 or H16_A2322 or H16_A0260 or H16_A3250 or H16_B2575 or H16_A2683.
- 2-Amino-4-hydroxy-6-(erythro-1,2,3-trihydroxypropyl)dihydropteridine triphosphate → 6-Pyruvoyltetrahydropterin + Inorganic triphosphate in the cytosol. 6-pyruvoyl tetrahydrobiopterin synthase (EC 4.2.3.12), encoded by H16_A1924.
- chorismate + L-Glutamine → 4-amino-4-deoxychorismate + L-Glutamate in the cytosol. 4-amino-4-deoxychorismate synthase (EC 2.6.1.85), encoded by H16_A3087.
- 4-amino-4-deoxychorismate → H+ + 4-Aminobenzoate + Pyruvate in the cytosol. 4-aminobenzoate synthase (EC 4.1.3.38), encoded by H16_A3087.

Genes: H16_A2704, H16_A3082, H16_B1967, H16_B0538, H16_A3452, H16_A0711, H16_A0728, H16_A1904, H16_B0193, H16_A2711, H16_B2325, H16_B2032, H16_A1118, H16_B0187, H16_A3617, H16_A0917, H16_A1282, H16_A2943, H16_B1613, H16_A3646, H16_A0983, H16_B1571, H16_A2322, H16_A0260, H16_A3250, H16_B2575, H16_A2683, H16_A3087, H16_A0259, H16_A2182, H16_A2183, H16_B0842, H16_A2446, H16_A2610, H16_A1924